Propanoate metabolism in Listeria monocytogenes Finland 1988
Subsystem of AGORA 1.03 Listeria monocytogenes Finland 1988, a genome-scale metabolic model of Listeria monocytogenes Finland 1988. It holds 5 reactions and 9 genes.

1. S Propane 1 2 diol dehydratase (12PPDSDH)
   (S)-propane-1,2-diol => H2O + Propanal  (cytosol)
   Genes: 393127.9.peg.1152 or 393127.9.peg.1150 or 393127.9.peg.1151

2. Acetoacetyl Coenzyme A:Acetate Coa-Transferase (AACOAT), EC 6.2.1.16
   acetoacetate + ATP + CoA => Acetoacetyl-CoA + AMP + Diphosphate  (cytosol)
   Genes: 393127.9.peg.368

3. 2-Oxobutanoate formate lyase (OBTFL), EC 2.3.1, 2.3.1.54
   2-Oxobutanoate + CoA => Formate + Propanoyl-CoA  (cytosol)
   Genes: 393127.9.peg.1934 or 393127.9.peg.1413

4. Phosphate acetyltransferase (PTA2), EC 2.3.1.222, 2.3.1.8
   phosphate + Propanoyl-CoA => CoA + Propanoyl phosphate  (cytosol)
   Genes: 393127.9.peg.2125

5. Propionate kinase (PPAKr), EC 2.7.2.15
   ADP + Propanoyl phosphate <=> ATP + propionate  (cytosol)
   Genes: 393127.9.peg.1165 or 393127.9.peg.1591